SRR9222338.asm1 (Gibbons-Lab/2021_microbiome_course_data): PHAs Metabolism
Organism: an organism or community that the file does not name
84 reactions and 3 genes.
The model file names no subsystems; reactions are grouped by the subsystem or pathway that their identifiers have in BiGG, VMH, KEGG or MetaCyc, so a group may be only a fragment of its pathway.

1. 3 Hydroxyacyl ACPCoA Transacylase
   (R)-3-Hydroxyoctanoyl-[acyl-carrier protein] + CoA ⇌ Acyl carrier protein + (R)-Hydroxyoctanoyl-CoA  (cytosol)

2. 3 hydroxyacyl Coa dehydratase   3R  3 hydroxyoctanoyl CoA
   (R)-Hydroxyoctanoyl-CoA ⇌ H2O + Trans-Oct-2-enoyl-CoA  (cytosol)
   Genes: k79_719_3

3. R hydroxy acyl CoA thioesterase  C80
   (R)-Hydroxyoctanoyl-CoA + H2O → 3 hydroxyoctanoic acid + CoA + H+  (cytosol)

4. R 3 Hydroxyacid Acyl CoA Synthetase  C80
   3 hydroxyoctanoic acid + ATP + CoA → (R)-Hydroxyoctanoyl-CoA + AMP + Diphosphate  (cytosol)
   Genes: k79_111_138

5. 3R  3 Hydroxyacyl CoANADP oxidoreductase, EC 1.1.1.36
   3-Oxooctanoyl-CoA + H+ + NADPH ⇌ (R)-Hydroxyoctanoyl-CoA + NADP+  (cytosol)
   Genes: k79_111_4

6. R 3 Hydroxyacid Acyl CoA Synthetase  C40
   ATP + (R)-3-Hydroxybutanoate + CoA → (R)-3-Hydroxybutyryl-CoA + AMP + Diphosphate  (cytosol)
   Genes: k79_111_138

7. R 3 Hydroxyacid Acyl CoA Synthetase  C90
   3 hydroxynonanoic acid + ATP + CoA → 3 Hydroxynonanoyl CoA + AMP + Diphosphate  (cytosol)
   Genes: k79_111_138

8. 3 hydroxyacyl Coa dehydratase   3R  3 hydroxynonanoyl CoA
   3 Hydroxynonanoyl CoA ⇌ H2O + Nona 2 enoyl CoA  (cytosol)
   Genes: k79_719_3

9. 3R  3 Hydroxyacyl CoANADP oxidoreductase
   3 Oxononanoyl CoA + H+ + NADPH ⇌ 3 Hydroxynonanoyl CoA + NADP+  (cytosol)
   Genes: k79_111_4

10. 3R  3 Hydroxyacyl CoANADP oxidoreductase, EC 1.1.1.36
   3-Oxodecanoyl-CoA + H+ + NADPH ⇌ (R)-Hydroxydecanoyl-CoA + NADP+  (cytosol)
   Genes: k79_111_4

11. R hydroxy acyl CoA thioesterase  C100
   (R)-Hydroxydecanoyl-CoA + H2O → 3 hydroxydecanoic acid + CoA + H+  (cytosol)

12. R 3 Hydroxyacid Acyl CoA Synthetase  C100
   3 hydroxydecanoic acid + ATP + CoA → (R)-Hydroxydecanoyl-CoA + AMP + Diphosphate  (cytosol)
   Genes: k79_111_138

13. 3R  3 Hydroxyacyl CoANADP oxidoreductase
   3 oxo 4Z decenoyl CoA + H+ + NADPH ⇌ 3 Hydroxy 4Z decenoyl CoA + NADP+  (cytosol)
   Genes: k79_111_4

14. 3 hydroxyacyl Coa dehydratase   R  3 hydroxy  4Z  decenyl CoA
   3 Hydroxy 4Z decenoyl CoA ⇌ 2 trans 4 cis decadienoyl CoA + H2O  (cytosol)

15. R hydroxy phenyl acyl CoA thioesterase  C101
   3 Hydroxy 4Z decenoyl CoA + H2O → 3 Hydroxy 4Z decenic acid + CoA + H+  (cytosol)

16. R 3 Hydroxyacid Acyl CoA Synthetase  C101
   3 Hydroxy 4Z decenic acid + ATP + CoA → 3 Hydroxy 4Z decenoyl CoA + AMP + Diphosphate  (cytosol)
   Genes: k79_111_138

17. R  Hydroxyacyl CoANADP oxidoreductase
   3-Oxododecanoyl-CoA + H+ + NADPH ⇌ (R)-3-Hydroxydodecanoyl-CoA + NADP+  (cytosol)
   Genes: k79_111_4

18. R hydroxy acyl CoA thioesterase  C120
   (R)-3-Hydroxydodecanoyl-CoA + H2O → 3 Hydroxydodecanoic acid + CoA + H+  (cytosol)

19. R 3 Hydroxyacid Acyl CoA Synthetase  C120
   3 Hydroxydodecanoic acid + ATP + CoA → (R)-3-Hydroxydodecanoyl-CoA + AMP + Diphosphate  (cytosol)
   Genes: k79_111_138

20. R  Hydroxyacyl CoANADP oxidoreductase
   3 oxo 5Z dodedecenyl CoA + H+ + NADPH ⇌ (R)-Hydroxydodecanoyl-5-en-CoA + NADP+  (cytosol)
   Genes: k79_111_4

21. R hydroxy acyl CoA thioesterase  C121
   (R)-Hydroxydodecanoyl-5-en-CoA + H2O → 3 Hydroxydodecanoic 5 en acid + CoA + H+  (cytosol)

22. R 3 Hydroxyacid Acyl CoA Synthetase  C121
   3 Hydroxydodecanoic 5 en acid + ATP + CoA → (R)-Hydroxydodecanoyl-5-en-CoA + AMP + Diphosphate  (cytosol)
   Genes: k79_111_138

23. R  Hydroxyacyl CoANADP oxidoreductase
   3 oxo 6Z dodedecenyl CoA + H+ + NADPH ⇌ 3 hydroxy 6Z dodedecenyl CoA + NADP+  (cytosol)
   Genes: k79_111_4

24. R hydroxy acyl CoA thioesterase  C121d6
   3 hydroxy 6Z dodedecenyl CoA + H2O → 3 Hydroxydodecanoic 6 en acid + CoA + H+  (cytosol)

25. R 3 Hydroxyacid Acyl CoA Synthetase  C121d6
   3 Hydroxydodecanoic 6 en acid + ATP + CoA → 3 hydroxy 6Z dodedecenyl CoA + AMP + Diphosphate  (cytosol)
   Genes: k79_111_138

26. 3R  3 Hydroxyacyl CoANADP oxidoreductase, EC 1.1.1.36
   3-Oxotetradecanoyl-CoA + H+ + NADPH ⇌ (R)-3-hydroxytetradecanoyl-coa + NADP+  (cytosol)
   Genes: k79_111_4

27. R hydroxy acyl CoA thioesterase  C140
   (R)-3-hydroxytetradecanoyl-coa + H2O → 3 Hydroxytetradecanoic acid + CoA + H+  (cytosol)

28. R 3 Hydroxyacid Acyl CoA Synthetase  C140
   3 Hydroxytetradecanoic acid + ATP + CoA → (R)-3-hydroxytetradecanoyl-coa + AMP + Diphosphate  (cytosol)
   Genes: k79_111_138

29. R  Hydroxyacyl CoANADP oxidoreductase
   3 oxo 5Z tetradecenyl CoA + H+ + NADPH ⇌ 3 hydroxy 5Z tetradecenyl CoA + NADP+  (cytosol)
   Genes: k79_111_4

30. R hydroxy acyl CoA thioesterase  C141
   3 hydroxy 5Z tetradecenyl CoA + H2O → 3 hydroxy 5Z tetradecenic acid + CoA + H+  (cytosol)

31. R 3 Hydroxyacid Acyl CoA Synthetase  C141
   3 hydroxy 5Z tetradecenic acid + ATP + CoA → 3 hydroxy 5Z tetradecenyl CoA + AMP + Diphosphate  (cytosol)
   Genes: k79_111_138

32. R  Hydroxyacyl CoANADP oxidoreductase
   3 oxo 7Z tetradecenyl CoA + H+ + NADPH ⇌ (R)-3-hydroxy-cis-myristol-7-eoyl-CoA + NADP+  (cytosol)
   Genes: k79_111_4

33. R hydroxy acyl CoA thioesterase  C141
   (R)-3-hydroxy-cis-myristol-7-eoyl-CoA + H2O → 3 hydroxy cis myristol 7 en + CoA + H+  (cytosol)

34. R 3 Hydroxyacid Acyl CoA Synthetase  C141
   3 hydroxy cis myristol 7 en + ATP + CoA → (R)-3-hydroxy-cis-myristol-7-eoyl-CoA + AMP + Diphosphate  (cytosol)
   Genes: k79_111_138

35. R  Hydroxyacyl CoANADP oxidoreductase
   3 oxo 5Z 8Z tetradec dienyl CoA + H+ + NADPH ⇌ 3 hydroxy 5Z 8Z tetradecedienyl CoA + NADP+  (cytosol)
   Genes: k79_111_4

36. R hydroxy acyl CoA thioesterase  C142
   3 hydroxy 5Z 8Z tetradecedienyl CoA + H2O → 3 hydroxy 5Z 8Z tetradecedienic acid + CoA + H+  (cytosol)

37. R 3 Hydroxyacid Acyl CoA Synthetase  C142
   3 hydroxy 5Z 8Z tetradecedienic acid + ATP + CoA → 3 hydroxy 5Z 8Z tetradecedienyl CoA + AMP + Diphosphate  (cytosol)
   Genes: k79_111_138

38. 3R  3 Hydroxyacyl CoANADP oxidoreductase, EC 1.1.1.36
   3-Oxohexanoyl-CoA + H+ + NADPH ⇌ (R)-Hydroxyhexanoyl-CoA + NADP+  (cytosol)
   Genes: k79_111_4

39. 3 hydroxyacyl Coa dehydratase   3R  3 hydroxyhexanoyl CoA
   (R)-Hydroxyhexanoyl-CoA ⇌ H2O + Trans-Hex-2-enoyl-CoA  (cytosol)
   Genes: k79_719_3

40. R hydroxy acyl CoA thioesterase  C60
   (R)-Hydroxyhexanoyl-CoA + H2O → 3 hydroxyhexanoic acid + CoA + H+  (cytosol)

41. R 3 Hydroxyacid Acyl CoA Synthetase  C60
   3 hydroxyhexanoic acid + ATP + CoA → (R)-Hydroxyhexanoyl-CoA + AMP + Diphosphate  (cytosol)
   Genes: k79_111_138

42. 3R  3 Hydroxyacyl CoANADP oxidoreductase
   3 oxoheptanoyl CoA + H+ + NADPH ⇌ 3 Hydroxyheptanoyl CoA + NADP+  (cytosol)
   Genes: k79_111_4

43. 3 hydroxyacyl Coa dehydratase   3R  3 hydroxyheptanoyl CoA
   3 Hydroxyheptanoyl CoA ⇌ H2O + Hep 2 enoyl CoA  (cytosol)
   Genes: k79_719_3

44. R hydroxy acyl CoA thioesterase  C70
   3 Hydroxyheptanoyl CoA + H2O → 3 hydroxyheptanoic acid + CoA + H+  (cytosol)

45. R 3 Hydroxyacid Acyl CoA Synthetase  C70
   3 hydroxyheptanoic acid + ATP + CoA → 3 Hydroxyheptanoyl CoA + AMP + Diphosphate  (cytosol)
   Genes: k79_111_138

46. R  Hydroxyacyl CoANADP oxidoreductase
   3 Oxophenyldecanoyl CoA + H+ + NADPH ⇌ 3 Hydroxyphenyldecanoyl CoA + NADP+  (cytosol)
   Genes: k79_111_4

47. 3 hydroxyacyl Coa dehydratase   3R  3 hydroxyphenyldecanoyl CoA
   3 Hydroxyphenyldecanoyl CoA ⇌ H2O + Phenyl deca 2 enoyl CoA  (cytosol)

48. R hydroxy phenyl acyl CoA thioesterase  Phenyl C100
   3 Hydroxyphenyldecanoyl CoA + H2O → 3 Hydroxy 10 phenyldecanoic acid + CoA + H+  (cytosol)

49. R 3 Hydroxyacid Acyl CoA Synthetase  Phenyl C100
   3 Hydroxy 10 phenyldecanoic acid + ATP + CoA → 3 Hydroxyphenyldecanoyl CoA + AMP + Diphosphate  (cytosol)
   Genes: k79_111_138

50. R  Hydroxyacyl CoANADP oxidoreductase
   3 Oxophenylbutanoyl CoA + H+ + NADPH ⇌ 3 Hydroxyphenylbutanoyl CoA + NADP+  (cytosol)
   Genes: k79_111_4

51. 3 hydroxyacyl Coa dehydratase   3R  3 hydroxyphenylbutanoyl CoA
   3 Hydroxyphenylbutanoyl CoA ⇌ H2O + 4 Phenyl but 2 enoyl CoA  (cytosol)

52. R hydroxy phenyl acyl CoA thioesterase  Phenyl C40
   3 Hydroxyphenylbutanoyl CoA + H2O → 3 Hydroxyphenylbutanoic acid + CoA + H+  (cytosol)

53. R 3 Hydroxyacid Acyl CoA Synthetase  Phenyl C40
   3 Hydroxyphenylbutanoic acid + ATP + CoA → 3 Hydroxyphenylbutanoyl CoA + AMP + Diphosphate  (cytosol)
   Genes: k79_111_138

54. R  Hydroxyacyl CoANADP oxidoreductase
   3 Oxophenylpentanoyl CoA + H+ + NADPH ⇌ 3 Hydroxyphenylpentanoyl CoA + NADP+  (cytosol)
   Genes: k79_111_4

55. 3 hydroxyacyl Coa dehydratase   3R  3 hydroxyphenylpentanoyl CoA
   3 Hydroxyphenylpentanoyl CoA ⇌ H2O + Phenyl pent 2 enoyl CoA  (cytosol)
   Genes: k79_719_3

56. R hydroxy phenyl acyl CoA thioesterase  Phenyl C50
   3 Hydroxyphenylpentanoyl CoA + H2O → 3 Hydroxy 5 phenylpentanoic acic + CoA + H+  (cytosol)

57. R 3 Hydroxyacid Acyl CoA Synthetase  Phenyl C50
   3 Hydroxy 5 phenylpentanoic acic + ATP + CoA → 3 Hydroxyphenylpentanoyl CoA + AMP + Diphosphate  (cytosol)
   Genes: k79_111_138

58. R  Hydroxyacyl CoANADP oxidoreductase
   3 Oxophenylhexanoyl CoA + H+ + NADPH ⇌ 3 Hydroxyphenylhexanoyl CoA + NADP+  (cytosol)
   Genes: k79_111_4

59. 3 hydroxyacyl Coa dehydratase   3R  3 hydroxyphenylhexanoyl CoA
   3 Hydroxyphenylhexanoyl CoA ⇌ H2O + Phenyl hexa 2 enoyl CoA  (cytosol)
   Genes: k79_719_3

60. R hydroxy phenyl acyl CoA thioesterase  Phenyl C60
   3 Hydroxyphenylhexanoyl CoA + H2O → 3 Hydroxy 6 phenylhexanoic acid + CoA + H+  (cytosol)

61. R 3 Hydroxyacid Acyl CoA Synthetase  Phenyl C60
   3 Hydroxy 6 phenylhexanoic acid + ATP + CoA → 3 Hydroxyphenylhexanoyl CoA + AMP + Diphosphate  (cytosol)
   Genes: k79_111_138

62. R  Hydroxyacyl CoANADP oxidoreductase
   3 Oxophenylheptanoyl CoA + H+ + NADPH ⇌ 3 Hydroxyphenylheptanoyl CoA + NADP+  (cytosol)
   Genes: k79_111_4

63. 3 hydroxyacyl Coa dehydratase   3R  3 hydroxyphenylheptanoyl CoA
   3 Hydroxyphenylheptanoyl CoA ⇌ H2O + Phenyl hepta 2 enoyl CoA  (cytosol)
   Genes: k79_719_3

64. R hydroxy phenyl acyl CoA thioesterase  Phenyl C70
   3 Hydroxyphenylheptanoyl CoA + H2O → 3 Hydroxy 7 phenylheptanoic acid + CoA + H+  (cytosol)

65. R 3 Hydroxyacid Acyl CoA Synthetase  Phenyl C70
   3 Hydroxy 7 phenylheptanoic acid + ATP + CoA → 3 Hydroxyphenylheptanoyl CoA + AMP + Diphosphate  (cytosol)
   Genes: k79_111_138

66. R  Hydroxyacyl CoANADP oxidoreductase
   3 Oxophenyloctanoyl CoA + H+ + NADPH ⇌ 3 Hydroxyphenyloctanoyl CoA + NADP+  (cytosol)
   Genes: k79_111_4

67. 3 hydroxyacyl Coa dehydratase   3R  3 hydroxyphenyloctanoyl CoA
   3 Hydroxyphenyloctanoyl CoA ⇌ H2O + Phenyl octa 2 enoyl CoA  (cytosol)
   Genes: k79_719_3

68. R hydroxy phenyl acyl CoA thioesterase  Phenyl C80
   3 Hydroxyphenyloctanoyl CoA + H2O → 3 Hydroxy 8 phenyloctanoic acid + CoA + H+  (cytosol)

69. R 3 Hydroxyacid Acyl CoA Synthetase  Phenyl C80
   3 Hydroxy 8 phenyloctanoic acid + ATP + CoA → 3 Hydroxyphenyloctanoyl CoA + AMP + Diphosphate  (cytosol)
   Genes: k79_111_138

70. R  Hydroxyacyl CoANADP oxidoreductase
   3 Oxophenylnonanoyl CoA + H+ + NADPH ⇌ 3 Hydroxyphenylnonanoyl CoA + NADP+  (cytosol)
   Genes: k79_111_4

71. 3 hydroxyacyl Coa dehydratase   3R  3 hydroxyphenylnonanoyl CoA
   3 Hydroxyphenylnonanoyl CoA ⇌ H2O + Phenyl nona 2 enoyl CoA  (cytosol)
   Genes: k79_719_3

72. R hydroxy phenyl acyl CoA thioesterase  Phenyl C90
   3 Hydroxyphenylnonanoyl CoA + H2O → 3 Hydroxy 9 phenylnonanoic acid + CoA + H+  (cytosol)

73. R 3 Hydroxyacid Acyl CoA Synthetase  Phenyl C90
   3 Hydroxy 9 phenylnonanoic acid + ATP + CoA → 3 Hydroxyphenylnonanoyl CoA + AMP + Diphosphate  (cytosol)
   Genes: k79_111_138

74. R  Hydroxyacyl CoANADP oxidoreductase
   3 Oxo 6 acetylthiohexanoyl CoA + H+ + NADPH ⇌ 3 Hydroxy 6 acetylthiohexanoyl CoA + NADP+  (cytosol)
   Genes: k79_111_4

75. 3 hydroxyacyl Coa dehydratase   3R  3 hydroxy 6 acetylthiohexanoyl CoA
   3 Hydroxy 6 acetylthiohexanoyl CoA ⇌ 6 acetylthiohex 2 enoyl CoA + H2O  (cytosol)
   Genes: k79_719_3

76. R hydroxy acetylthio acyl CoA thioesterase  Acetylthio C60
   3 Hydroxy 6 acetylthiohexanoyl CoA + H2O → 3 Hydroxy 6acetylthiohexanoic acid + CoA + H+  (cytosol)

77. R 3 Hydroxyacid Acyl CoA Synthetase  Acetylthio C60
   3 Hydroxy 6acetylthiohexanoic acid + ATP + CoA → 3 Hydroxy 6 acetylthiohexanoyl CoA + AMP + Diphosphate  (cytosol)
   Genes: k79_111_138

78. R 3 Hydroxyacid Acyl CoA Synthetase  C160
   3 Hydroxyhexadecanoic acid + ATP + CoA → 3 Hydroxyhexadecanoyl CoA + AMP + Diphosphate  (cytosol)
   Genes: k79_111_138

79. R hydroxy acyl CoA thioesterase  C160
   3 Hydroxyhexadecanoyl CoA + H2O → 3 Hydroxyhexadecanoic acid + CoA + H+  (cytosol)

80. R 3 Hydroxyacid Acyl CoA Synthetase  C50
   3 Hydroxypentanoic acid + ATP + CoA → 3 Hydroxpypentoyl CoA + AMP + Diphosphate  (cytosol)
   Genes: k79_111_138

81. 3 hydroxyacyl Coa dehydratase   3R  3 hydroxypentanoyl CoA
   3 Hydroxpypentoyl CoA ⇌ H2O + Pent-2-enoyl-CoA  (cytosol)
   Genes: k79_719_3

82. R hydroxy acyl CoA thioesterase  C50
   3 Hydroxpypentoyl CoA + H2O → 3 Hydroxypentanoic acid + CoA + H+  (cytosol)

83. R 3 Hydroxyacid Acyl CoA Synthetase  Acetylthio C40
   3 Hydroxy 4 acetylthiobutanoic acid + ATP + CoA → 3 Hydroxy 4 acetylthiobutanyl CoA + AMP + Diphosphate  (cytosol)
   Genes: k79_111_138

84. R hydroxy acetylthio acyl CoA thioesterase  Acetylthio C40
   3 Hydroxy 4 acetylthiobutanyl CoA + H2O → 3 Hydroxy 4 acetylthiobutanoic acid + CoA + H+  (cytosol)